A KEGG organism pathway
Organism: Roseibium algicola (Prokaryotes > Bacteria > Alphaproteobacteria > Roseibium) (part 2 of 10)
The steps and any description are KEGG's general ones. This genome's genes are matched to them by orthology.

[Reaction sequence 7]
5) 2,3,4,5-Tetrahydrodipicolinate <=> N-Succinyl-2-L-amino-6-oxoheptanedioate. Succinyl-CoA + 2,3,4,5-Tetrahydrodipicolinate + H2O <=> CoA + N-Succinyl-2-L-amino-6-oxoheptanedioate (R04365, EC 2.3.1.117). Catalysed by 2,3,4,5-tetrahydropyridine-2,6-dicarboxylate N-succinyltransferase: B0E33_07705.
6) N-Succinyl-2-L-amino-6-oxoheptanedioate <=> N-Succinyl-LL-2,6-diaminoheptanedioate. N-Succinyl-LL-2,6-diaminoheptanedioate + 2-Oxoglutarate <=> N-Succinyl-2-L-amino-6-oxoheptanedioate + L-Glutamate (R04475, EC 2.6.1.17). Catalysed by acetylornithine/N-succinyldiaminopimelate aminotransferase: B0E33_05355; N-succinyldiaminopimelate aminotransferase: B0E33_13390, B0E33_23490.
7) N-Succinyl-LL-2,6-diaminoheptanedioate <=> LL-2,6-Diaminoheptanedioate. N-Succinyl-LL-2,6-diaminoheptanedioate + H2O <=> Succinate + LL-2,6-Diaminoheptanedioate (R02734, EC 3.5.1.18). Catalysed by succinyl-diaminopimelate desuccinylase: B0E33_02435, B0E33_07715.
8) LL-2,6-Diaminoheptanedioate <=> meso-2,6-Diaminoheptanedioate (R02735, EC 5.1.1.7). Catalysed by diaminopimelate epimerase: B0E33_12900.
9) meso-2,6-Diaminoheptanedioate <=> L-Lysine. meso-2,6-Diaminoheptanedioate <=> L-Lysine + CO2 (R00451, EC 4.1.1.20). Catalysed by diaminopimelate decarboxylase: B0E33_12670.

[Reaction sequence 8 (genes listed for only part of it)]
1) L-Aspartate <=> 4-Phospho-L-aspartate. Reaction R00480 (B0E33_14940), as in step 1 of reaction sequence 7.
2) 4-Phospho-L-aspartate <=> L-Aspartate 4-semialdehyde. Reaction R02291 (B0E33_14390), as in step 2 of reaction sequence 7.
3) L-Aspartate 4-semialdehyde <=> L-Homoserine. L-Homoserine + NAD+ <=> L-Aspartate 4-semialdehyde + NADH + H+ (R01773, EC 1.1.1.3). Catalysed by homoserine dehydrogenase: B0E33_27865. Alternatively: L-Homoserine + NADP+ <=> L-Aspartate 4-semialdehyde + NADPH + H+ (R01775, EC 1.1.1.3). Catalysed by homoserine dehydrogenase: B0E33_27865.
4) L-Homoserine <=> O-Succinyl-L-homoserine. Succinyl-CoA + L-Homoserine <=> CoA + O-Succinyl-L-homoserine (R01777, EC 2.3.1.46). Catalysed by homoserine O-acetyltransferase/O-succinyltransferase: B0E33_12955, B0E33_29855.
5) O-Succinyl-L-homoserine <=> L-Cystathionine. O-Succinyl-L-homoserine + L-Cysteine <=> L-Cystathionine + Succinate (R03260, EC 2.5.1.48). Catalysed by cystathionine gamma-synthase: B0E33_28205.
6) From the product of step 3: L-Homoserine <=> O-Phospho-L-homoserine. ATP + L-Homoserine <=> ADP + O-Phospho-L-homoserine (R01771, EC 2.7.1.39). Catalysed by homoserine kinase type II: B0E33_06330.
7) O-Phospho-L-homoserine <=> L-Cystathionine. Reaction R13363. No gene is listed for this step.
8) L-Cystathionine <=> L-Homocysteine. L-Cystathionine + H2O <=> L-Homocysteine + Ammonia + Pyruvate (R01286, EC 4.4.1.13). Catalysed by cysteine-S-conjugate beta-lyase: B0E33_27435.
9) L-Homocysteine <=> L-Methionine. 5-Methyltetrahydrofolate + L-Homocysteine <=> Tetrahydrofolate + L-Methionine (R00946, EC 2.1.1.13). Catalysed by 5-methyltetrahydrofolate--homocysteine methyltransferase: B0E33_01175, B0E33_23295, B0E33_27970.

[Reaction sequence 9]
1) Oxaloacetate <=> Phosphoenolpyruvate. ATP + Oxaloacetate <=> ADP + Phosphoenolpyruvate + CO2 (R00341, EC 4.1.1.49). Catalysed by phosphoenolpyruvate carboxykinase (ATP): B0E33_08920.
2) Phosphoenolpyruvate <=> 2-Phospho-D-glycerate. 2-Phospho-D-glycerate <=> Phosphoenolpyruvate + H2O (R00658, EC 4.2.1.11). Catalysed by enolase 1/2/3: B0E33_26610.
3) 2-Phospho-D-glycerate <=> 3-Phospho-D-glycerate (R01518, EC 5.4.2.11). Catalysed by 2,3-bisphosphoglycerate-dependent phosphoglycerate mutase: B0E33_09495, B0E33_17365.
4) 3-Phospho-D-glycerate <=> 3-Phospho-D-glyceroyl phosphate. ATP + 3-Phospho-D-glycerate <=> ADP + 3-Phospho-D-glyceroyl phosphate (R01512, EC 2.7.2.3). Catalysed by phosphoglycerate kinase: B0E33_16325.
5) 3-Phospho-D-glyceroyl phosphate <=> D-Glyceraldehyde 3-phosphate. D-Glyceraldehyde 3-phosphate + Orthophosphate + NAD+ <=> 3-Phospho-D-glyceroyl phosphate + NADH + H+ (R01061, EC 1.2.1.12). Catalysed by glyceraldehyde 3-phosphate dehydrogenase (phosphorylating): B0E33_07010, B0E33_16340, B0E33_19725.
6) D-Glyceraldehyde 3-phosphate <=> Glycerone phosphate (R01015, EC 5.3.1.1). Catalysed by triosephosphate isomerase (TIM): B0E33_26075.
7) Glycerone phosphate + D-Glyceraldehyde 3-phosphate <=> D-Fructose 1,6-bisphosphate. D-Fructose 1,6-bisphosphate <=> Glycerone phosphate + D-Glyceraldehyde 3-phosphate (R01068, EC 4.1.2.13). Catalysed by fructose-bisphosphate aldolase, class II: B0E33_16315, B0E33_29610.
8) D-Fructose 1,6-bisphosphate <=> D-Fructose 6-phosphate. D-Fructose 1,6-bisphosphate + H2O <=> D-Fructose 6-phosphate + Orthophosphate (R00762, EC 3.1.3.11). Catalysed by fructose-1,6-bisphosphatase I: B0E33_29605; fructose-1,6-bisphosphatase II / sedoheptulose-1,7-bisphosphatase: B0E33_27860.

[Reaction sequence 10]
1) GTP <=> Formamidopyrimidine nucleoside triphosphate. Reaction R00428 (B0E33_24195), as in step 1 of reaction sequence 2.
2) Formamidopyrimidine nucleoside triphosphate <=> 2,5-Diaminopyrimidine nucleoside triphosphate. Reaction R05046 (B0E33_24195), as in step 2 of reaction sequence 2.
3) 2,5-Diaminopyrimidine nucleoside triphosphate <=> 2,5-Diamino-6-(5'-triphosphoryl-3',4'-trihydroxy-2'-oxopentyl)-amino-4-oxopyrimidine. Reaction R05048 (B0E33_24195), as in step 3 of reaction sequence 2.
4) 2,5-Diamino-6-(5'-triphosphoryl-3',4'-trihydroxy-2'-oxopentyl)-amino-4-oxopyrimidine <=> 7,8-Dihydroneopterin 3'-triphosphate. Reaction R04639 (B0E33_24195), as in step 4 of reaction sequence 2.
5) 7,8-Dihydroneopterin 3'-triphosphate <=> 6-Carboxy-5,6,7,8-tetrahydropterin. 7,8-Dihydroneopterin 3'-triphosphate + H2O <=> 6-Carboxy-5,6,7,8-tetrahydropterin + Acetaldehyde + Triphosphate (R09959, EC 4.1.2.50). Catalysed by 6-pyruvoyltetrahydropterin/6-carboxytetrahydropterin synthase: B0E33_13825.
6) 6-Carboxy-5,6,7,8-tetrahydropterin <=> 7-Carboxy-7-carbaguanine. 6-Carboxy-5,6,7,8-tetrahydropterin <=> 7-Carboxy-7-carbaguanine + Ammonia (R10002, EC 4.3.99.3). Catalysed by 7-carboxy-7-deazaguanine synthase: B0E33_13820.
7) 7-Carboxy-7-carbaguanine <=> 7-Cyano-7-carbaguanine. 2 ATP + Ammonia + 7-Carboxy-7-carbaguanine <=> 2 AMP + 2 Diphosphate + 7-Cyano-7-carbaguanine (R09978, EC 6.3.4.20). Catalysed by 7-cyano-7-deazaguanine synthase: B0E33_13830, B0E33_20630.
8) 7-Cyano-7-carbaguanine <=> 7-Aminomethyl-7-carbaguanine. 7-Aminomethyl-7-carbaguanine + 2 NADP+ <=> 7-Cyano-7-carbaguanine + 2 NADPH + 2 H+ (R07605, EC 1.7.1.13). Catalysed by 7-cyano-7-deazaguanine reductase: B0E33_13815.

[Reaction sequence 11]
1) Phosphoenolpyruvate + D-Erythrose 4-phosphate <=> 2-Dehydro-3-deoxy-D-arabino-heptonate 7-phosphate. Phosphoenolpyruvate + D-Erythrose 4-phosphate + H2O <=> 2-Dehydro-3-deoxy-D-arabino-heptonate 7-phosphate + Orthophosphate (R01826, EC 2.5.1.54). Catalysed by 3-deoxy-7-phosphoheptulonate synthase: B0E33_00955.
2) 2-Dehydro-3-deoxy-D-arabino-heptonate 7-phosphate <=> 3-Dehydroquinate. 2-Dehydro-3-deoxy-D-arabino-heptonate 7-phosphate <=> 3-Dehydroquinate + Orthophosphate (R03083, EC 4.2.3.4). Catalysed by 3-dehydroquinate synthase: B0E33_14020.
3) 3-Dehydroquinate <=> 3-Dehydroshikimate. 3-Dehydroquinate <=> 3-Dehydroshikimate + H2O (R03084, EC 4.2.1.10). Catalysed by 3-dehydroquinate dehydratase II: B0E33_04965.
4) 3-Dehydroshikimate <=> Shikimate. Shikimate + NADP+ <=> 3-Dehydroshikimate + NADPH + H+ (R02413, EC 1.1.1.25). Catalysed by shikimate dehydrogenase: B0E33_12310.
5) Shikimate <=> Shikimate 3-phosphate. ATP + Shikimate <=> ADP + Shikimate 3-phosphate (R02412, EC 2.7.1.71). Catalysed by shikimate kinase: B0E33_14015.
6) Shikimate 3-phosphate <=> 5-O-(1-Carboxyvinyl)-3-phosphoshikimate. Phosphoenolpyruvate + Shikimate 3-phosphate <=> Orthophosphate + 5-O-(1-Carboxyvinyl)-3-phosphoshikimate (R03460, EC 2.5.1.19). Catalysed by 3-phosphoshikimate 1-carboxyvinyltransferase: B0E33_08740.
7) 5-O-(1-Carboxyvinyl)-3-phosphoshikimate <=> Chorismate. 5-O-(1-Carboxyvinyl)-3-phosphoshikimate <=> Chorismate + Orthophosphate (R01714, EC 4.2.3.5). Catalysed by chorismate synthase: B0E33_05645.

[Reaction sequence 12]
1) L-Aspartate <=> Iminoaspartate. L-Aspartate + Oxygen <=> Iminoaspartate + Hydrogen peroxide (R00481, EC 1.4.3.16). Catalysed by L-aspartate oxidase: B0E33_05980. Alternatively: L-Aspartate + NAD+ <=> Iminoaspartate + NADH + H+ (R07410, EC 1.4.1.21, 1.4.1.29). Catalysed by aspartate dehydrogenase: B0E33_20675; iminosuccinate reductase: B0E33_07015. Alternatively: L-Aspartate + NADP+ <=> Iminoaspartate + NADPH + H+ (R07407, EC 1.4.1.21). Catalysed by aspartate dehydrogenase: B0E33_20675.
2) Iminoaspartate <=> Quinolinate. Quinolinate + 2 H2O + Orthophosphate <=> Iminoaspartate + Glycerone phosphate (R04292, EC 2.5.1.72). Catalysed by quinolinate synthase: B0E33_05985.
3) Quinolinate <=> Nicotinate D-ribonucleotide. Nicotinate D-ribonucleotide + Diphosphate + CO2 <=> Quinolinate + 5-Phospho-alpha-D-ribose 1-diphosphate (R03348, EC 2.4.2.19). Catalysed by nicotinate-nucleotide pyrophosphorylase (carboxylating): B0E33_05975.
4) Nicotinate D-ribonucleotide <=> Deamino-NAD+. ATP + Nicotinate D-ribonucleotide <=> Diphosphate + Deamino-NAD+ (R03005, EC 2.7.7.1, 2.7.7.18). Catalysed by nicotinate-nucleotide adenylyltransferase: B0E33_04695; bifunctional NMN adenylyltransferase/nudix hydrolase: B0E33_01095.
5) Deamino-NAD+ <=> NAD+. ATP + Deamino-NAD+ + Ammonia <=> AMP + Diphosphate + NAD+ (R00189, EC 6.3.1.5). Catalysed by NAD+ synthase: B0E33_00945.

[Reaction sequence 13]
1) D-Fructose 6-phosphate <=> D-Glucosamine 6-phosphate. L-Glutamine + D-Fructose 6-phosphate <=> L-Glutamate + D-Glucosamine 6-phosphate (R00768, EC 2.6.1.16). Catalysed by glutamine---fructose-6-phosphate transaminase (isomerizing): B0E33_26140, B0E33_27235.
2) D-Glucosamine 6-phosphate <=> alpha-D-Glucosamine 1-phosphate. alpha-D-Glucosamine 1-phosphate <=> D-Glucosamine 6-phosphate (R02060, EC 5.4.2.10). Catalysed by phosphoglucosamine mutase: B0E33_16465.
3) alpha-D-Glucosamine 1-phosphate <=> N-Acetyl-alpha-D-glucosamine 1-phosphate. Acetyl-CoA + alpha-D-Glucosamine 1-phosphate <=> CoA + N-Acetyl-alpha-D-glucosamine 1-phosphate (R05332, EC 2.3.1.157). Catalysed by bifunctional UDP-N-acetylglucosamine pyrophosphorylase / glucosamine-1-phosphate N-acetyltransferase: B0E33_26135.
4) N-Acetyl-alpha-D-glucosamine 1-phosphate <=> UDP-N-acetyl-alpha-D-glucosamine. UTP + N-Acetyl-alpha-D-glucosamine 1-phosphate <=> Diphosphate + UDP-N-acetyl-alpha-D-glucosamine (R00416, EC 2.7.7.23). Catalysed by bifunctional UDP-N-acetylglucosamine pyrophosphorylase / glucosamine-1-phosphate N-acetyltransferase: B0E33_26135.
5) UDP-N-acetyl-alpha-D-glucosamine <=> UDP-N-acetyl-3-(1-carboxyvinyl)-D-glucosamine. Phosphoenolpyruvate + UDP-N-acetyl-alpha-D-glucosamine <=> UDP-N-acetyl-3-(1-carboxyvinyl)-D-glucosamine + Orthophosphate (R00660, EC 2.5.1.7). Catalysed by UDP-N-acetylglucosamine 1-carboxyvinyltransferase: B0E33_04080.
6) UDP-N-acetyl-3-(1-carboxyvinyl)-D-glucosamine <=> UDP-N-acetylmuramate. UDP-N-acetylmuramate + NAD+ <=> UDP-N-acetyl-3-(1-carboxyvinyl)-D-glucosamine + NADH + H+ (R03191, EC 1.3.1.98). Catalysed by UDP-N-acetylmuramate dehydrogenase: B0E33_21230. Alternatively: UDP-N-acetylmuramate + NADP+ <=> UDP-N-acetyl-3-(1-carboxyvinyl)-D-glucosamine + NADPH + H+ (R03192, EC 1.3.1.98). Catalysed by UDP-N-acetylmuramate dehydrogenase: B0E33_21230.

[Reaction sequence 14]
1) Chorismate <=> Anthranilate. Chorismate + Ammonia <=> Anthranilate + Pyruvate + H2O (R00985, EC 4.1.3.27). Catalysed by anthranilate synthase: B0E33_00085. Alternatively: Chorismate + L-Glutamine <=> Anthranilate + Pyruvate + L-Glutamate (R00986, EC 4.1.3.27). Catalysed by anthranilate synthase: B0E33_00085.
2) Anthranilate <=> N-(5-Phospho-D-ribosyl)anthranilate. N-(5-Phospho-D-ribosyl)anthranilate + Diphosphate <=> Anthranilate + 5-Phospho-alpha-D-ribose 1-diphosphate (R01073, EC 2.4.2.18). Catalysed by anthranilate phosphoribosyltransferase: B0E33_26060.
3) N-(5-Phospho-D-ribosyl)anthranilate <=> 1-(2-Carboxyphenylamino)-1-deoxy-D-ribulose 5-phosphate (R03509, EC 5.3.1.24). Catalysed by phosphoribosylanthranilate isomerase: B0E33_12225.
4) 1-(2-Carboxyphenylamino)-1-deoxy-D-ribulose 5-phosphate <=> Indoleglycerol phosphate. 1-(2-Carboxyphenylamino)-1-deoxy-D-ribulose 5-phosphate <=> Indoleglycerol phosphate + CO2 + H2O (R03508, EC 4.1.1.48). Catalysed by indole-3-glycerol phosphate synthase: B0E33_26055.
5) Indoleglycerol phosphate <=> L-Tryptophan. L-Serine + Indoleglycerol phosphate <=> L-Tryptophan + D-Glyceraldehyde 3-phosphate + H2O (R02722, EC 4.2.1.20). Catalysed by tryptophan synthase alpha chain: B0E33_12200; tryptophan synthase beta chain: B0E33_12220.

[Reaction sequence 15]
1) L-Glutamate <=> N-Acetyl-L-glutamate. Acetyl-CoA + L-Glutamate <=> CoA + N-Acetyl-L-glutamate (R00259, EC 2.3.1.1). Catalysed by glutamate N-acetyltransferase / amino-acid N-acetyltransferase: B0E33_14880.
2) N-Acetyl-L-glutamate <=> N-Acetyl-L-glutamate 5-phosphate. ATP + N-Acetyl-L-glutamate <=> ADP + N-Acetyl-L-glutamate 5-phosphate (R02649, EC 2.7.2.8). Catalysed by acetylglutamate kinase: B0E33_07590.
3) N-Acetyl-L-glutamate 5-phosphate <=> N-Acetyl-L-glutamate 5-semialdehyde. N-Acetyl-L-glutamate 5-semialdehyde + Orthophosphate + NADP+ <=> N-Acetyl-L-glutamate 5-phosphate + NADPH + H+ (R03443, EC 1.2.1.38). Catalysed by N-acetyl-gamma-glutamyl-phosphate reductase: B0E33_12855.
4) N-Acetyl-L-glutamate 5-semialdehyde <=> N-Acetylornithine. N-Acetylornithine + 2-Oxoglutarate <=> N-Acetyl-L-glutamate 5-semialdehyde + L-Glutamate (R02283, EC 2.6.1.11). Catalysed by acetylornithine/N-succinyldiaminopimelate aminotransferase: B0E33_05355.
5) N-Acetylornithine <=> L-Ornithine. N-Acetylornithine + H2O <=> Acetate + L-Ornithine (R00669, EC 3.5.1.16). Catalysed by acetylornithine deacetylase: B0E33_04950, B0E33_11605, B0E33_20965, B0E33_26775. Alternatively: N-Acetylornithine + L-Glutamate <=> L-Ornithine + N-Acetyl-L-glutamate (R02282, EC 2.3.1.35). Catalysed by glutamate N-acetyltransferase / amino-acid N-acetyltransferase: B0E33_14880.

[Reaction sequence 16]
1) Uracil <=> 5,6-Dihydrouracil. 5,6-Dihydrouracil + NAD+ <=> Uracil + NADH + H+ (R00977, EC 1.3.1.1). Catalysed by dihydropyrimidine dehydrogenase (NAD+) subunit PreT: B0E33_11010.
2) 5,6-Dihydrouracil <=> 3-Ureidopropionate. 5,6-Dihydrouracil + H2O <=> 3-Ureidopropionate (R02269, EC 3.5.2.2). Catalysed by dihydropyrimidinase: B0E33_18520, B0E33_26320.
3) 3-Ureidopropionate <=> beta-Alanine. 3-Ureidopropionate + H2O <=> beta-Alanine + CO2 + Ammonia (R00905, EC 3.5.1.6). Catalysed by beta-ureidopropionase / N-carbamoyl-L-amino-acid hydrolase: B0E33_24445, B0E33_26330.
4) New starting compound: Thymine <=> (R)-5,6-Dihydrothymine. (R)-5,6-Dihydrothymine + NAD+ <=> Thymine + NADH + H+ (R11026, EC 1.3.1.1). Catalysed by dihydropyrimidine dehydrogenase (NAD+) subunit PreT: B0E33_11010.
5) (R)-5,6-Dihydrothymine <=> (R)-3-Ureidoisobutyrate. (R)-5,6-Dihydrothymine + H2O <=> (R)-3-Ureidoisobutyrate (R03055, EC 3.5.2.2). Catalysed by dihydropyrimidinase: B0E33_18520, B0E33_26320.
6) (R)-3-Ureidoisobutyrate <=> (R)-3-Amino-2-methylpropanoate. (R)-3-Ureidoisobutyrate + H2O <=> (R)-3-Amino-2-methylpropanoate + CO2 + Ammonia (R04666, EC 3.5.1.6). Catalysed by beta-ureidopropionase / N-carbamoyl-L-amino-acid hydrolase: B0E33_24445, B0E33_26330.

[Reaction sequence 17]
1) Nitrate <=> Nitrite. Nitrite + Acceptor + H2O <=> Nitrate + Reduced acceptor (R00798, EC 1.7.99.-). Catalysed by assimilatory nitrate reductase catalytic subunit: B0E33_24380; nitrate reductase (cytochrome): B0E33_24170; nitrate reductase (cytochrome), electron transfer subunit: B0E33_24165.
- Alternative to step 1: Nitrate <=> Nitrite. 2 Ferrocytochrome + Nitrate <=> 2 Ferricytochrome + Nitrite + H2O (R03071, EC 1.9.6.1). Catalysed by nitrate reductase (cytochrome): B0E33_24170.
2) Nitrite <=> Nitric oxide. Nitric oxide + H2O + Ferricytochrome c <=> Nitrite + Ferrocytochrome c + H+ (R00783, EC 1.7.2.1). Catalysed by nitrite reductase (NO-forming) / hydroxylamine reductase: B0E33_29350. Alternatively: Nitric oxide + H2O + Oxidized azurin <=> Nitrite + Reduced azurin + H+ (R00785, EC 1.7.2.1). Catalysed by nitrite reductase (NO-forming) / hydroxylamine reductase: B0E33_29350.
3) Nitric oxide <=> Nitrous oxide. 2 Nitric oxide + 2 Ferrocytochrome c + 2 H+ <=> Nitrous oxide + 2 Ferricytochrome c + H2O (R00294, EC 1.7.2.5). Catalysed by nitric oxide reductase subunit C: B0E33_29345; nitric oxide reductase subunit B: B0E33_29340.
4) Nitrous oxide <=> Nitrogen. Nitrogen + 2 Ferricytochrome c + H2O <=> Nitrous oxide + 2 Ferrocytochrome c + 2 H+ (R02804, EC 1.7.2.4). Catalysed by nitrous-oxide reductase: B0E33_29435.

[Reaction sequence 18 (genes listed for only part of it)]
1) AMP <=> IMP. Reaction R00181. No gene is listed for this step.
2) IMP <=> Inosine. IMP + H2O <=> Inosine + Orthophosphate (R01126, EC 3.1.3.5). Catalysed by 5'/3'-nucleotidase: B0E33_26965; 5'-nucleotidase / UDP-sugar diphosphatase: B0E33_04025.
3) From the substrate of step 1: AMP <=> Adenosine. AMP + H2O <=> Adenosine + Orthophosphate (R00183, EC 3.1.3.5). Catalysed by 5'/3'-nucleotidase: B0E33_26965; 5'-nucleotidase / UDP-sugar diphosphatase: B0E33_04025.
4) Adenosine <=> Inosine. Adenosine + H2O <=> Inosine + Ammonia (R01560, EC 3.5.4.4). Catalysed by adenosine deaminase: B0E33_07910; purine-nucleoside/S-methyl-5'-thioadenosine phosphorylase / adenosine deaminase: B0E33_19470.
5) Inosine <=> Hypoxanthine. Inosine + Orthophosphate <=> Hypoxanthine + alpha-D-Ribose 1-phosphate (R01863, EC 2.4.2.1). Catalysed by purine-nucleoside phosphorylase: B0E33_07930; purine-nucleoside/S-methyl-5'-thioadenosine phosphorylase / adenosine deaminase: B0E33_19470.
6) Hypoxanthine <=> Xanthine. Hypoxanthine + NAD+ + H2O <=> Xanthine + NADH + H+ (R01768, EC 1.17.1.4). Catalysed by xanthine dehydrogenase small subunit: B0E33_11215, B0E33_26530; xanthine dehydrogenase large subunit: B0E33_11220, B0E33_26525.
7) Xanthine <=> Urate. Xanthine + NAD+ + H2O <=> Urate + NADH + H+ (R02103, EC 1.17.1.4). Catalysed by xanthine dehydrogenase small subunit: B0E33_11215, B0E33_26530; xanthine dehydrogenase large subunit: B0E33_11220, B0E33_26525.

[Reaction sequence 19]
1) IMP <=> Xanthosine 5'-phosphate. IMP + NAD+ + H2O <=> Xanthosine 5'-phosphate + NADH + H+ (R01130, EC 1.1.1.205). Catalysed by IMP dehydrogenase: B0E33_26720.
2) Xanthosine 5'-phosphate <=> GMP. ATP + Xanthosine 5'-phosphate + Ammonia <=> AMP + Diphosphate + GMP (R01230, EC 6.3.5.2). Catalysed by GMP synthase (glutamine-hydrolysing): B0E33_06840, B0E33_13175, B0E33_26705. Alternatively: ATP + Xanthosine 5'-phosphate + L-Glutamine + H2O <=> AMP + Diphosphate + GMP + L-Glutamate (R01231, EC 6.3.5.2). Catalysed by GMP synthase (glutamine-hydrolysing): B0E33_06840, B0E33_13175, B0E33_26705.
3) GMP <=> GDP. ATP + GMP <=> ADP + GDP (R00332, EC 2.7.4.8). Catalysed by guanylate kinase: B0E33_00640.
4) GDP <=> GTP. ATP + GDP <=> ADP + GTP (R00330, EC 2.7.4.6). Catalysed by nucleoside-diphosphate kinase: B0E33_00555.

[Reaction sequence 20]
1) UMP <=> UDP. ATP + UMP <=> ADP + UDP (R00158, EC 2.7.4.22). Catalysed by uridylate kinase: B0E33_25655.
2) UDP <=> UTP. ATP + UDP <=> ADP + UTP (R00156, EC 2.7.4.6). Catalysed by nucleoside-diphosphate kinase: B0E33_00555.
3) UTP <=> CTP. ATP + UTP + Ammonia <=> ADP + Orthophosphate + CTP (R00571, EC 6.3.4.2). Catalysed by CTP synthase: B0E33_26085. Alternatively: ATP + UTP + L-Glutamine + H2O <=> ADP + Orthophosphate + CTP + L-Glutamate (R00573, EC 6.3.4.2). Catalysed by CTP synthase: B0E33_26085.
4) CTP <=> CDP. ATP + CDP <=> ADP + CTP (R00570, EC 2.7.4.6). Catalysed by nucleoside-diphosphate kinase: B0E33_00555.

[Reaction sequence 21]
1) D-Glucuronate <=> D-Fructuronate (R01482, EC 5.3.1.12). Catalysed by glucuronate isomerase: B0E33_18185.
2) D-Fructuronate <=> D-Mannonate. D-Mannonate + NAD+ <=> D-Fructuronate + NADH + H+ (R02454, EC 1.1.1.57). Catalysed by fructuronate reductase: B0E33_15420, B0E33_18150.
3) D-Mannonate <=> 2-Dehydro-3-deoxy-D-gluconate. D-Mannonate <=> 2-Dehydro-3-deoxy-D-gluconate + H2O (R05606, EC 4.2.1.8). Catalysed by mannonate dehydratase: B0E33_15455, B0E33_18145.
4) 2-Dehydro-3-deoxy-D-gluconate <=> 2-Dehydro-3-deoxy-6-phospho-D-gluconate. ATP + 2-Dehydro-3-deoxy-D-gluconate <=> ADP + 2-Dehydro-3-deoxy-6-phospho-D-gluconate (R01541, EC 2.7.1.45). Catalysed by 2-dehydro-3-deoxygluconokinase: B0E33_16935, B0E33_18195.
5) 2-Dehydro-3-deoxy-6-phospho-D-gluconate <=> Pyruvate + D-Glyceraldehyde 3-phosphate. 2-Dehydro-3-deoxy-6-phospho-D-gluconate <=> D-Glyceraldehyde 3-phosphate + Pyruvate (R05605, EC 4.1.2.14). Catalysed by 2-dehydro-3-deoxyphosphogluconate aldolase / (4S)-4-hydroxy-2-oxoglutarate aldolase: B0E33_21835.

[Reaction sequence 22]
1) L-Histidine <=> Urocanate. L-Histidine <=> Urocanate + Ammonia (R01168, EC 4.3.1.3). Catalysed by histidine ammonia-lyase: B0E33_17565.
2) Urocanate <=> 4-Imidazolone-5-propanoate. 4-Imidazolone-5-propanoate <=> Urocanate + H2O (R02914, EC 4.2.1.49). Catalysed by urocanate hydratase: B0E33_17555.
3) 4-Imidazolone-5-propanoate <=> N-Formimino-L-glutamate. 4-Imidazolone-5-propanoate + H2O <=> N-Formimino-L-glutamate (R02288, EC 3.5.2.7). Catalysed by imidazolonepropionase: B0E33_17570.
4) N-Formimino-L-glutamate <=> N-Formyl-L-glutamate. N-Formimino-L-glutamate + H2O <=> N-Formyl-L-glutamate + Ammonia (R02286, EC 3.5.3.13). Catalysed by formimidoylglutamate deiminase: B0E33_17575.
5) N-Formyl-L-glutamate <=> L-Glutamate. N-Formyl-L-glutamate + H2O <=> Formate + L-Glutamate (R00525, EC 3.5.1.68). Catalysed by N-formylglutamate deformylase: B0E33_10850, B0E33_17560.

[Reaction sequence 23]
1) Pantothenate <=> D-4'-Phosphopantothenate. ATP + Pantothenate <=> ADP + D-4'-Phosphopantothenate (R03018, EC 2.7.1.33). Catalysed by type I pantothenate kinase: B0E33_12110.
2) D-4'-Phosphopantothenate <=> (R)-4'-Phosphopantothenoyl-L-cysteine. CTP + D-4'-Phosphopantothenate + L-Cysteine <=> CMP + Diphosphate + (R)-4'-Phosphopantothenoyl-L-cysteine (R04231, EC 6.3.2.5). Catalysed by phosphopantothenoylcysteine decarboxylase / phosphopantothenate---cysteine ligase: B0E33_11800.
3) (R)-4'-Phosphopantothenoyl-L-cysteine <=> Pantetheine 4'-phosphate. (R)-4'-Phosphopantothenoyl-L-cysteine <=> Pantetheine 4'-phosphate + CO2 (R03269, EC 4.1.1.36). Catalysed by phosphopantothenoylcysteine decarboxylase / phosphopantothenate---cysteine ligase: B0E33_11800.
4) Pantetheine 4'-phosphate <=> Dephospho-CoA. ATP + Pantetheine 4'-phosphate <=> Diphosphate + Dephospho-CoA (R03035, EC 2.7.7.3). Catalysed by pantetheine-phosphate adenylyltransferase: B0E33_26655.
5) Dephospho-CoA <=> CoA. ATP + Dephospho-CoA <=> ADP + CoA (R00130, EC 2.7.1.24). Catalysed by dephospho-CoA kinase: B0E33_12305.

[Reaction sequence 24]
1) D-Galactonate <=> 2-Dehydro-3-deoxy-D-galactonate. D-Galactonate <=> 2-Dehydro-3-deoxy-D-galactonate + H2O (R03033, EC 4.2.1.6). Catalysed by galactonate dehydratase: B0E33_05505, B0E33_07690.
2) 2-Dehydro-3-deoxy-D-galactonate <=> 2-Dehydro-3-deoxy-6-phospho-D-galactonate. ATP + 2-Dehydro-3-deoxy-D-galactonate <=> ADP + 2-Dehydro-3-deoxy-6-phospho-D-galactonate (R03387, EC 2.7.1.58). Catalysed by 2-dehydro-3-deoxygalactonokinase: B0E33_17025.
3) 2-Dehydro-3-deoxy-6-phospho-D-galactonate <=> D-Glyceraldehyde 3-phosphate. 2-Dehydro-3-deoxy-6-phospho-D-galactonate <=> Pyruvate + D-Glyceraldehyde 3-phosphate (R01064, EC 4.1.2.21). Catalysed by 2-dehydro-3-deoxyphosphogalactonate aldolase: B0E33_17020.
4) D-Glyceraldehyde 3-phosphate <=> 3-Phospho-D-glyceroyl phosphate. Reaction R01061 (B0E33_07010, B0E33_16340, B0E33_19725), as in step 5 of reaction sequence 9.
5) 3-Phospho-D-glyceroyl phosphate <=> 3-Phospho-D-glycerate. Reaction R01512 (B0E33_16325), as in step 4 of reaction sequence 9.

[Reaction sequence 25]
1) IMP <=> N6-(1,2-Dicarboxyethyl)-AMP. GTP + IMP + L-Aspartate <=> GDP + Orthophosphate + N6-(1,2-Dicarboxyethyl)-AMP (R01135, EC 6.3.4.4). Catalysed by adenylosuccinate synthase: B0E33_16495.
2) N6-(1,2-Dicarboxyethyl)-AMP <=> AMP. N6-(1,2-Dicarboxyethyl)-AMP <=> Fumarate + AMP (R01083, EC 4.3.2.2). Catalysed by adenylosuccinate lyase: B0E33_23190.
3) AMP <=> ADP. ATP + AMP <=> 2 ADP (R00127, EC 2.7.4.3). Catalysed by adenylate kinase: B0E33_24705.
4) ADP <=> ATP. ATP + NDP <=> ADP + Nucleoside triphosphate (R00331, EC 2.7.4.6). Catalysed by nucleoside-diphosphate kinase: B0E33_00555.

[Reaction sequence 26]
1) Tetrahydrofolate <=> 5,10-Methylenetetrahydrofolate. 5,10-Methylenetetrahydrofolate + Glycine + H2O <=> Tetrahydrofolate + L-Serine (R00945, EC 2.1.2.1). Catalysed by glycine hydroxymethyltransferase: glyA (B0E33_01805), B0E33_05040.
2) 5,10-Methylenetetrahydrofolate <=> 5,10-Methenyltetrahydrofolate. 5,10-Methylenetetrahydrofolate + NADP+ <=> 5,10-Methenyltetrahydrofolate + NADPH (R01220, EC 1.5.1.5). Catalysed by methylenetetrahydrofolate dehydrogenase (NADP+) / methenyltetrahydrofolate cyclohydrolase: B0E33_28020.
3) 5,10-Methenyltetrahydrofolate <=> 10-Formyltetrahydrofolate. 5,10-Methenyltetrahydrofolate + H2O <=> 10-Formyltetrahydrofolate + H+ (R01655, EC 3.5.4.9). Catalysed by methylenetetrahydrofolate dehydrogenase (NADP+) / methenyltetrahydrofolate cyclohydrolase: B0E33_28020.
4) 10-Formyltetrahydrofolate <=> Tetrahydrofolate. Tetrahydrofolate + Formate + ATP <=> ADP + Orthophosphate + 10-Formyltetrahydrofolate (R00943, EC 6.3.4.3). Catalysed by formate--tetrahydrofolate ligase: B0E33_01140.

[Reaction sequence 27 (genes listed for only part of it)]
1) D-Fructose 6-phosphate + D-Glyceraldehyde 3-phosphate <=> D-Erythrose 4-phosphate + D-Xylulose 5-phosphate (R01067, EC 2.2.1.1). Catalysed by transketolase: B0E33_16345, B0E33_29585.
2) D-Erythrose 4-phosphate + D-Fructose 6-phosphate <=> Sedoheptulose 7-phosphate + D-Glyceraldehyde 3-phosphate. Sedoheptulose 7-phosphate + D-Glyceraldehyde 3-phosphate <=> D-Erythrose 4-phosphate + D-Fructose 6-phosphate (R08575, EC 2.2.1.2). Catalysed by transaldolase: B0E33_08985, B0E33_15235.
3) Sedoheptulose 7-phosphate + D-Glyceraldehyde 3-phosphate <=> D-Ribose 5-phosphate + D-Xylulose 5-phosphate (R01641, EC 2.2.1.1). Catalysed by transketolase: B0E33_16345, B0E33_29585.
4) D-Xylulose 5-phosphate <=> D-Ribulose 5-phosphate. D-Ribulose 5-phosphate <=> D-Xylulose 5-phosphate (R01529, EC 5.1.3.1). Catalysed by ribulose-phosphate 3-epimerase: B0E33_23210.
5) D-Ribulose 5-phosphate <=> D-Ribose 5-phosphate. Reaction R01056. No gene is listed for this step.

[Reaction sequence 28]
1) Glycine + Lipoylprotein <=> [Protein]-S8-aminomethyldihydrolipoyllysine + CO2 (R03425, EC 1.4.4.2). Catalysed by glycine cleavage system P protein (glycine dehydrogenase) subunit 1: B0E33_06300; glycine cleavage system P protein (glycine dehydrogenase) subunit 2: B0E33_06295.
2) [Protein]-S8-aminomethyldihydrolipoyllysine + Tetrahydrofolate <=> Dihydrolipoylprotein + 5,10-Methylenetetrahydrofolate + Ammonia (R04125, EC 2.1.2.10). Catalysed by glycine cleavage system T protein (aminomethyltransferase): B0E33_06315.
3) Dihydrolipoylprotein <=> Lipoylprotein. Dihydrolipoylprotein + NAD+ <=> Lipoylprotein + NADH + H+ (R03815, EC 1.8.1.4). Catalysed by dihydrolipoyl dehydrogenase: B0E33_09030, B0E33_26200.
4) From the substrate of step 2: Glycine + Tetrahydrofolate <=> Ammonia + 5,10-Methylenetetrahydrofolate. Glycine + Tetrahydrofolate + NAD+ <=> 5,10-Methylenetetrahydrofolate + Ammonia + CO2 + NADH + H+ (R01221, EC 1.4.1.27). Catalysed by glycine cleavage system P protein (glycine dehydrogenase) subunit 1: B0E33_06300; glycine cleavage system P protein (glycine dehydrogenase) subunit 2: B0E33_06295; dihydrolipoyl dehydrogenase: B0E33_09030, B0E33_26200; glycine cleavage system T protein (aminomethyltransferase): B0E33_06315; glycine cleavage system H protein: B0E33_06310.

[Reaction sequence 29]
1) 3-Methyl-2-oxobutanoic acid + Acetyl-CoA <=> alpha-Isopropylmalate. alpha-Isopropylmalate + CoA <=> Acetyl-CoA + 3-Methyl-2-oxobutanoic acid + H2O (R01213, EC 2.3.3.13). Catalysed by 2-isopropylmalate synthase: B0E33_00875, B0E33_21455.

The pathway described above: Metabolic pathways - Roseibium algicola
KEGG pathway lagg01100
